One subsystem of Path2Models BMID000000142251, a genome-scale metabolic model of Bifidobacterium bifidum BGN4: 4 reactions and 6 genes.
The model assigns no subsystems; reactions are grouped by the KEGG pathway of their KEGG reaction, so a group may be only a fragment of its pathway. Arrows are two-way because the pipeline did not curate directions.

- H(+) + 3-dehydro-L-gulonate 6-phosphate + ADP ⇌ ATP + 3-dehydro-L-gulonate in the intracellular. ATP:3-dehydro-L-gulonate 6-phosphotransferase (EC 2.7.1.53), encoded by BBB_0345.
- D-xylulose 5-phosphate(2-) ⇌ L-ribulose 5-phosphate(2-) in the intracellular. L-ribulose-5-phosphate 4-epimerase (EC 5.1.3.4), encoded by BBB_0347.
- L-xylulose 5-phosphate(2-) ⇌ L-ribulose 5-phosphate(2-) in the intracellular. L-ribulose-5-phosphate 3-epimerase (EC 5.-.-.-, 5.1.3.1, 5.1.3.22), encoded by BBB_0346.
- ascorbate + Protein N(pi)-phospho-L-histidine ⇌ Protein histidine + L-ascorbate-6-phosphate in the intracellular. R07671 (EC 2.7.1.69), encoded by BBB_0026 or BBB_0027 or BBB_0028.

Genes: BBB_0345, BBB_0347, BBB_0026, BBB_0027, BBB_0028, BBB_0346

Subsystem: Ascorbate and aldarate metabolism